2420308.3 (emmamglass/PATHGENN): Glutathione metabolism
Organism: Streptococcus sp. FDAARGOS_520
4 reactions and 4 genes.
The model file names no subsystems; reactions are grouped by the subsystem or pathway that their identifiers have in BiGG, VMH, KEGG or MetaCyc, so a group may be only a fragment of its pathway.
Gene identifiers with a prefix, such as llm:llmg_2331, appear to be sequence matches in KEGG and can belong to other species.

1. Glutathione Reductase (Nadph), EC 1.6.4.2, 1.8.1.7
   Oxidized glutathione + NADPH + H+ <=> NADP + 2 GSH  (cytosol)
   Genes: llm:llmg_2331 or sag:SAG1375

2. Cytosol Aminopeptidase, EC 3.4.11.1, 3.4.11.2, 3.4.11.23
   R-S-Cysteinylglycine + H2O <=> R-S-Alanine + Glycine  (cytosol)
   Genes: sag:SAG0986

3. L-cysteinylglycine dipeptidase, EC 3.4.11.1, 3.4.11.2, 3.4.11.23
   Cys-Gly + H2O <=> Glycine + L-Cysteine  (cytosol)
   Genes: sag:SAG0986

4. Gamma-Glutamylcysteine Synthetase, EC 6.3.2.2
   ATP + L-Glutamate + L-Cysteine => gamma-Glutamylcysteine + ADP + Phosphate + H+  (cytosol)
   Genes: sag:SAG1821